One subsystem of Oscillatoria-nigro-viridis (paromita98/RECONSTRUCTION-OF-GENOME-SCALE-METABOLIC-MODEL), a genome-scale metabolic model of an organism or community that the file does not name: 12 reactions.

1. rxn03391, EC 2.1.1.201
   S-Adenosyl-L-methionine + 2-Hexaprenyl-6-methoxy-1,4-benzoquinone → H+ + S-Adenosyl-homocysteine + 2-Hexaprenyl-3-methyl-6-methoxy-1,4-benzoquinone  (cytosol)

2. S-adenosyl-L-methionine:3-(all-trans-octaprenyl)benzene-1,2-diol 2-O-methyltransferase, EC 2.1.1.222
   S-Adenosyl-L-methionine + 2-Octaprenyl-6-hydroxyphenol ⇌ H+ + S-Adenosyl-homocysteine + 2-Octaprenyl-6-methoxyphenol  (cytosol)

3. S-adenosyl-L-methionine:2-nonaprenyl-3-methyl-5-hydroxy-6-methoxy-1,4-benzoquinone 3-O-methyltransferase, EC 2.1.1.64
   S-Adenosyl-L-methionine + 3-Demethylubiquinone-9 ⇌ S-Adenosyl-homocysteine + Ubiquinone-9  (cytosol)

4. 5-demethylubiquinone-8 methyltransferase, EC 2.1.1.64
   S-Adenosyl-L-methionine + 2-Octaprenyl-3-methyl-5-hydroxy-6-methoxy-1,4-benzoquinol ⇌ H+ + S-Adenosyl-homocysteine + Ubiquinol-8  (cytosol)

5. 3-demethylubiquinone-9 3-o-methyltransferase, EC 2.1.1.64
   S-Adenosyl-L-methionine + 2-Octaprenyl-3-methyl-5-hydroxy-6-methoxy-1,4-benzoquinone ⇌ H+ + S-Adenosyl-homocysteine + Ubiquinone-8  (cytosol)

6. S-adenosyl-L-methionine:3-polyprenylcatechol 1-O-methyltransferase, EC 2.1.1.222
   S-Adenosyl-L-methionine + 3-Polyprenylcatechol ⇌ H+ + S-Adenosyl-homocysteine + 2-Polyprenyl-6-methoxyphenol  (cytosol)

7. R08781, EC 2.1.1.64
   S-Adenosyl-L-methionine + 2-Polyprenyl-3-methyl-5-hydroxy-6-methoxy-1,4-benzoquinone ⇌ H+ + S-Adenosyl-homocysteine + Q  (cytosol)

8. rxn03397_c0, EC 2.1.1.201
   S-Adenosyl-L-methionine + 2-Octaprenyl-6-methoxy-1,4-benzoquinone → H+ + S-Adenosyl-homocysteine + 2-Octaprenyl-3-methyl-6-methoxy-1,4-benzoquinone  (cytosol)

9. rxn03894, EC 2.5.1.39
   4-Hydroxybenzoate + all-trans-Hexaprenyl diphosphate → PPi + H+ + 3-Hexaprenyl-4-hydroxybenzoate  (cytosol)

10. solanesyl-diphosphate:4-hydroxybenzoate nonaprenyltransferase, EC 2.5.1.39
   4-Hydroxybenzoate + Solanesyl diphosphate → PPi + H+ + Nonaprenyl-4-hydroxybenzoate  (cytosol)

11. 2-Octaprenyl-6-methoxy-benzoquinol methylase, EC 2.1.1.201
   S-Adenosyl-L-methionine + 2-Octaprenyl-6-methoxy-1,4-benzoquinol → H+ + S-Adenosyl-homocysteine + 2-Octaprenyl3-methyl-6-methoxy- 1,4-benzoquinol  (cytosol)

12. R08774, EC 2.1.1.201
   S-Adenosyl-L-methionine + 2-Polyprenyl-6-methoxy-1,4-benzoquinone → H+ + S-Adenosyl-homocysteine + 2-Polyprenyl-3-methyl-6-methoxy-1,4-benzoquinone  (cytosol)

Subsystem: ubiquinol-7 biosynthesis (prokaryotic)